Path2Models BMID000000141172: Propanoate metabolism
Organism: Bacillus cereus (strain AH187)
24 reactions and 34 genes.
The model assigns no subsystems; reactions are grouped by the KEGG pathway of their KEGG reaction, so a group may be only a fragment of its pathway. Arrows are two-way because the pipeline did not curate directions.

1. glycerone-phosphate phosphate-lyase (methylglyoxal-forming), EC 4.2.3.3
   methylglyoxal + phosphate <-> glycerone phosphate  (intracellular)
   Genes: BCAH187_A1700 or MetaCyc_GHXM_1658_MONOMER
   KEGG R01016

2. Acetyl-CoA:carbon-dioxide ligase (ADP-forming), EC 6.4.1.2
   H(+) + malonyl-CoA(5-) + ADP + phosphate <-> acetyl-CoA(4-) + ATP + bicarbonate  (intracellular)
   Genes: BCAH187_A2604 or BCAH187_A2605 or BCAH187_A4314 or BCAH187_A4315 or BCAH187_A4726 or BCAH187_A4727
   KEGG R00742

3. Acetyl-CoA:acetyl-CoA C-acetyltransferase, EC 2.3.1.16, 2.3.1.9
   CoA + acetoacetyl-CoA(4-) <-> 2 acetyl-CoA(4-)  (intracellular)
   Genes: BCAH187_A3657 or BCAH187_A4150 or BCAH187_A5522
   KEGG R00238

4. 3-Oxopropanoate:NAD+ oxidoreductase (decarboxylating, CoA-acetylating), EC 1.2.1.-, 1.2.1.18, 1.2.1.27
   CoA + 3-oxopropanoate + NAD(+) <-> NADH(2-) + CO(2) + acetyl-CoA(4-)  (intracellular)
   Genes: BCAH187_A2455
   KEGG R00705

5. 3-Oxopropanoate:NADP+ oxidoreductase (decarboxylating, CoA-acetylating), EC 1.2.1.-, 1.2.1.18
   CO(2) + acetyl-CoA(4-) + NADPH <-> CoA + 3-oxopropanoate + NADP(+)  (intracellular)
   Genes: BCAH187_A2455
   KEGG R00706

6. beta-alanine:2-oxoglutarate aminotransferase, EC 2.6.1.19, 2.6.1.55
   3-oxopropanoate + L-glutamate <-> beta-alanine zwitterion + 2-oxoglutarate  (intracellular)
   Genes: BCAH187_A0399 or MetaCyc_GHXM_378_MONOMER
   KEGG R00908

7. L-Alanine:3-oxopropanoate aminotransferase, EC 2.6.1.18
   3-oxopropanoate + L-alanine zwitterion <-> beta-alanine zwitterion + pyruvate  (intracellular)
   Genes: BCAH187_A0399
   KEGG R00907

8. (2S,3R)-3-hydroxybutane-1,2,3-tricarboxylate pyruvate-lyase (succinate-forming), EC 4.1.3.30
   pyruvate + succinate(2-) <-> (2S,3R)-3-hydroxybutane-1,2,3-tricarboxylate  (intracellular)
   Genes: MetaCyc_GHXM_2405_MONOMER
   KEGG R00409

9. (2S,3R)-3-Hydroxybutane-1,2,3-tricarboxylate hydro-lyase, EC 4.2.1.99
   (2S,3R)-3-hydroxybutane-1,2,3-tricarboxylate <-> (Z)-but-2-ene-1,2,3-tricarboxylate + H2O  (intracellular)
   Genes: MetaCyc_GHXM_3585_MONOMER
   KEGG R04425

10. 2-Hydroxybutane-1,2,3-tricarboxylate hydro-lyase, EC 4.2.1.79
   (2R,3S)-2-methylcitrate <-> (Z)-but-2-ene-1,2,3-tricarboxylate + H2O  (intracellular)
   Genes: BCAH187_A2451
   KEGG R04424

11. 3-oxopropanoate:NADP+ oxidoreductase (CoA-malonylating), EC 1.2.1.-, 1.2.1.18, 1.2.1.75
   H(+) + malonyl-CoA(5-) + NADPH <-> CoA + 3-oxopropanoate + NADP(+)  (intracellular)
   Genes: BCAH187_A2455
   KEGG R00740

12. Acetoacetyl-CoA:acetate CoA-transferase, EC 2.8.3.8
   acetoacetate + acetyl-CoA(4-) <-> acetoacetyl-CoA(4-) + acetate  (intracellular)
   Genes: BCAH187_A2403
   KEGG R01359

13. (S)-Methylmalonate semialdehyde:NAD+ oxidoreductase (CoA-propanoylating), EC 1.2.1.27
   CoA + NAD(+) + (S)-methylmalonate semialdehyde <-> NADH(2-) + CO(2) + propionyl-CoA(4-)  (intracellular)
   Genes: BCAH187_A2455
   KEGG R00935

14. 3-Oxopropanoate:NAD+ oxidoreductase (decarboxylating, CoA-acetylating), EC 1.2.1.18
   H(+) + NADH(2-) + (R)-methylmalonyl-CoA(5-) <-> CoA + NAD(+) + (S)-methylmalonate semialdehyde  (intracellular)
   Genes: BCAH187_A2455
   KEGG R03381

15. 2-Hydroxybutyrate:NAD+ oxidoreductase, EC 1.1.1.27
   H(+) + NADH(2-) + 2-oxobutanoate <-> 2-hydroxybutyrate + NAD(+)  (intracellular)
   Genes: BCAH187_A2028 or BCAH187_A5012 or BCAH187_A5142
   KEGG R01000

16. Propane-1,3-diol:NAD+ 1-oxidoreductase, EC 1.1.1.1, 1.1.1.202
   H(+) + NADH(2-) + propanal <-> propan-1-ol + NAD(+)  (intracellular)
   Genes: MetaCyc_GHXM_4437_MONOMER or MetaCyc_GHXM_2287_MONOMER or MetaCyc_GHXM_2331_MONOMER or MetaCyc_GHXM_3362_MONOMER
   KEGG R02377

17. propanoyl-CoA:phosphate propanoyltransferase, EC 2.3.1.8, 2.3.1.n10
   CoA + propanoyl phosphate <-> propionyl-CoA(4-) + phosphate  (intracellular)
   Genes: BCAH187_A5566
   KEGG R00921

18. propanoyl-CoA:formate C-propanoyltransferase, EC 2.3.1.54
   formate + propionyl-CoA(4-) <-> CoA + 2-oxobutanoate  (intracellular)
   Genes: BCAH187_A0565
   KEGG R06987

19. Propionyladenylate:CoA propionyltransferase, EC 6.2.1.1, 6.2.1.17
   H(+) + AMP + propionyl-CoA(4-) <-> CoA + propanoyl-AMP(1-)  (intracellular)
   Genes: BCAH187_A2609 or BCAH187_A4780 or BCAH187_A4797
   KEGG R00926

20. ATP:propanoate adenylyltransferase, EC 2.8.3.1, 6.2.1.1, 6.2.1.17
   H(+) + ATP + propionate <-> diphosphate(3-) + propanoyl-AMP(1-)  (intracellular)
   Genes: BCAH187_A2609 or BCAH187_A4780 or BCAH187_A4797
   KEGG R01354

21. ATP:propanoate phosphotransferase, EC 2.7.2.1, 2.7.2.15
   ATP + propionate <-> propanoyl phosphate + ADP  (intracellular)
   Genes: BCAH187_A4772
   KEGG R01353

22. R03158, EC 3.1.2.4
   H(+) + CoA + 3-hydroxypropanoate <-> 3-hydroxypropanoyl-CoA(4-) + H2O  (intracellular)
   Genes: MetaCyc_GHXM_2410_MONOMER
   KEGG R03158

23. Succinate:CoA ligase (ADP-forming), EC 6.2.1.4, 6.2.1.5
   ADP + phosphate + succinyl-CoA(5-) <-> CoA + succinate(2-) + ATP  (intracellular)
   Genes: BCAH187_A3882 or BCAH187_A3883
   KEGG R00405

24. Succinate:CoA ligase (GDP-forming), EC 6.2.1.4
   H(+) + CoA + succinate(2-) + GTP <-> GDP(2-) + phosphate + succinyl-CoA(5-)  (intracellular)
   Genes: BCAH187_A3882 or BCAH187_A3883
   KEGG R00432